Nostoc-punctiforme (paromita98/RECONSTRUCTION-OF-GENOME-SCALE-METABOLIC-MODEL): xanthohumol biosynthesis
Organism: Nostoc punctiforme
6 reactions and 1 gene.

reaction | equation | compartment | EC | gene rule | PMID
4-Coumarate:CoA ligase (AMP-forming) | ATP + CoA + 4-Coumarate => PPi + H+ + AMP + 4-Coumaroyl-CoA | cytosol | 6.2.1.12 | - | -
Caffeate:CoA ligase (AMP-forming) | ATP + CoA + Caffeate => PPi + H+ + AMP + Caffeoyl-CoA | cytosol | 6.2.1.12 | - | -
Ferulate:CoA ligase (AMP-forming) | ATP + CoA + Ferulate => PPi + H+ + AMP + Feruloyl-CoA | cytosol | 6.2.1.34 | NC_010628_1_2510870_2509419 | -
Sinapate:CoA ligase (AMP-forming) | ATP + CoA + Sinapate => PPi + H+ + AMP + Sinapoyl-CoA | cytosol | 6.2.1.12 | - | -
trans-Cinnamate:CoA ligase (AMP-forming) | ATP + CoA + (E)-Cinnamate => PPi + H+ + AMP + Cinnamoyl-CoA | cytosol | 6.2.1.12 | - | -
4-coumarate:CoA ligase (AMP-forming) | ATP + CoA + 5-Hydroxyferulate => PPi + AMP + 5-Hydroxyferuloyl-CoA | cytosol | 6.2.1.12 | - | -